One subsystem of Model Exported from COBRA Toolbox (gibbslab/GSMs), a genome-scale metabolic model of an organism or community that the file does not name: 29 reactions and 49 genes.
The model file names no subsystems; reactions are grouped by the subsystem or pathway that their identifiers have in BiGG, VMH, KEGG or MetaCyc, so a group may be only a fragment of its pathway.

reaction | equation | compartment | EC | gene rule | PMID
Acetyl-CoA:acetyl-CoA C-acetyltransferase | Acetyl_CoA + Butanoyl_CoA <=> CoA + 3_Oxohexanoyl_CoA | cytosol | - | (102600847 and 102601957 and 102597222) or (102578706 and 102589894) | -
(S)-Hydroxyhexanoyl-CoA:NAD+ oxidoreductase | NAD+ + (S)_Hydroxyhexanoyl_CoA <=> NADH + H+ + 3_Oxohexanoyl_CoA | cytosol | - | 102579434 and 102605537 and 102596014 and 102587367 and 102586729 and 102586890 and 102587081 | -
Palmitoyl-CoA hydrolase | H2O + Palmitoyl_CoA => CoA + Hexadecanoic acid | cytosol | - | (102591392 and 102592055 and 107062250) or (102582130 and 102602882 and 102594776) | -
trans-Hexadec-2-enoyl-CoA reductase | NADP+ + Palmitoyl_CoA <=> H+ + NADPH + trans_Hexadec_2_enoyl_CoA | cytosol | - | 102601699 and 102605504 and 102596064 and 102599442 and 102599768 and 102597492 | -
(S)-3-Hydroxyhexadecanoyl-CoA hydro-lyase | (S)_3_Hydroxyhexadecanoyl_CoA <=> H2O + trans_Hexadec_2_enoyl_CoA | cytosol | - | 102579434 and 102605537 and 102596014 and 102587367 and 102586729 and 102586890 and 102587081 | -
trans-Oct-2-enoyl-CoA reductase | NADP+ + Octanoyl_CoA <=> H+ + NADPH + trans_Oct_2_enoyl_CoA | cytosol | - | 102601699 and 102605504 and 102596064 and 102599442 and 102599768 and 102597492 | -
(S)-Hydroxyoctanoyl-CoA hydro-lyase | (S)_3_Hydroxyoctanoyl_CoA <=> H2O + trans_Oct_2_enoyl_CoA | cytosol | - | 102579434 and 102605537 and 102596014 and 102587367 and 102586729 and 102586890 and 102587081 | -
Octanoyl-CoA:acetyl-CoA C-acyltransferase | Acetyl_CoA + Octanoyl_CoA <=> CoA + 3_Oxodecanoyl_CoA | cytosol | - | 102578706 and 102589894 | -
(S)-Hydroxydecanoyl-CoA:NAD+ oxidoreductase | NAD+ + (S)_Hydroxydecanoyl_CoA <=> NADH + H+ + 3_Oxodecanoyl_CoA | cytosol | - | 102579434 and 102605537 and 102596014 and 102587367 and 102586729 and 102586890 and 102587081 | -
trans-Dodec-2-enoyl-CoA reductase | NADP+ + Lauroyl_CoA <=> H+ + NADPH + 2_trans_Dodecenoyl_CoA | cytosol | - | 102601699 and 102605504 and 102596064 and 102599442 and 102599768 and 102597492 | -
(S)-3-Hydroxydodecanoyl-CoA hydro-lyase | (S)_3_Hydroxydodecanoyl_CoA <=> H2O + 2_trans_Dodecenoyl_CoA | cytosol | - | 102579434 and 102605537 and 102596014 and 102587367 and 102586729 and 102586890 and 102587081 | -
Lauroyl-CoA:acetyl-CoA C-acyltransferase | Acetyl_CoA + Lauroyl_CoA <=> CoA + 3_Oxotetradecanoyl_CoA | cytosol | - | 102578706 and 102589894 | -
(S)-3-Hydroxytetradecanoyl-CoA:NAD+ oxidoreductase | NAD+ + (S)_3_Hydroxytetradecanoyl_CoA <=> NADH + 3_Oxotetradecanoyl_CoA | cytosol | - | 102579434 and 102605537 and 102596014 and 102587367 and 102586729 and 102586890 and 102587081 | -
trans-Tetradec-2-enoyl-CoA reductase | NADP+ + Tetradecanoyl_CoA <=> H+ + NADPH + trans_Tetradec_2_enoyl_CoA | cytosol | - | 102601699 and 102605504 and 102596064 and 102599442 and 102599768 and 102597492 | -
(S)-3-Hydroxytetradecanoyl-CoA hydro-lyase | (S)_3_Hydroxytetradecanoyl_CoA <=> H2O + trans_Tetradec_2_enoyl_CoA | cytosol | - | 102579434 and 102605537 and 102596014 and 102587367 and 102586729 and 102586890 and 102587081 | -
myristoyl-CoA:acetylCoA C-myristoyltransferase | Acetyl_CoA + Tetradecanoyl_CoA <=> CoA + 3_Oxopalmitoyl_CoA | cytosol | - | 102578706 and 102589894 | -
(S)-3-Hydroxyhexadecanoyl-CoA:NAD+ oxidoreductase | NAD+ + (S)_3_Hydroxyhexadecanoyl_CoA <=> NADH + H+ + 3_Oxopalmitoyl_CoA | cytosol | - | 102579434 and 102605537 and 102596014 and 102587367 and 102586729 and 102586890 and 102587081 | -
(S)-3-Hydroxydodecanoyl-CoA:NAD+ oxidoreductase | NAD+ + (S)_3_Hydroxydodecanoyl_CoA <=> NADH + H+ + 3_Oxododecanoyl_CoA | cytosol | - | 102579434 and 102605537 and 102596014 and 102587367 and 102586729 and 102586890 and 102587081 | -
Decanoyl-CoA:acetyl-CoA C-acyltransferase | Acetyl_CoA + Decanoyl_CoA <=> CoA + 3_Oxododecanoyl_CoA | cytosol | - | 102578706 and 102589894 | -
(S)-Hydroxydecanoyl-CoA hydro-lyase | (S)_Hydroxydecanoyl_CoA <=> H2O + trans_Dec_2_enoyl_CoA | cytosol | - | 102579434 and 102605537 and 102596014 and 102587367 and 102586729 and 102586890 and 102587081 | -
trans-Dec-2-enoyl-CoA reductase | NADP+ + Decanoyl_CoA <=> H+ + NADPH + trans_Dec_2_enoyl_CoA | cytosol | - | 102601699 and 102605504 and 102596064 and 102599442 and 102599768 and 102597492 | -
(S)-Hydroxyoctanoyl-CoA:NAD+ oxidoreductase | NAD+ + (S)_3_Hydroxyoctanoyl_CoA <=> NADH + H+ + 3_Oxooctanoyl_CoA | cytosol | - | 102579434 and 102605537 and 102596014 and 102587367 and 102586729 and 102586890 and 102587081 | -
Hexanoyl-CoA:acetyl-CoA C-acyltransferase | Acetyl_CoA + Hexanoyl_CoA <=> CoA + 3_Oxooctanoyl_CoA | cytosol | - | 102578706 and 102589894 | -
(S)-Hydroxyhexanoyl-CoA hydro-lyase | (S)_Hydroxyhexanoyl_CoA <=> H2O + trans_Hex_2_enoyl_CoA | cytosol | - | 102579434 and 102605537 and 102596014 and 102587367 and 102586729 and 102586890 and 102587081 | -
trans-Hex-2-enoyl-CoA reductase | H+ + NADPH + trans_Hex_2_enoyl_CoA <=> NADP+ + Hexanoyl_CoA | cytosol | - | 102601699 and 102605504 and 102596064 and 102599442 and 102599768 and 102597492 | -
acyl-CoA:NADP+ trans-2-oxidoreductase | NADP+ + Acyl_CoA <=> H+ + NADPH + trans_2,3_Dehydroacyl_CoA | cytosol | - | 102601699 and 102605504 and 102596064 and 102599442 and 102599768 and 102597492 | -
R09449 | H+ + NADPH + trans_2,3_Dehydroacyl_CoA <=> NADP+ + Long_chain acyl_CoA | cytosol | - | 102599277 and 102581846 and 102600822 | -
long-chain fatty-acyl-CoA hydrolase | H2O + Long_chain acyl_CoA <=> CoA + Long_chain fatty acid | cytosol | - | 102591392 and 102592055 and 107062250 | -
acyl-CoA:malonyl-CoA C-acyltransferase (decarboxylating) | Acyl_CoA + Malonyl_CoA <=> CO2 + CoA + 3_Oxoacyl_CoA | cytosol | - | 102606072 and 102603796 and 102584033 and 102596949 and 102594691 and 102603922 and 102593540 and 102600830 and 102579394 and 102579720 and 102590104 and 102580517 and 102581538 and 102605420 and 102580961 and 102594358 and 102599412 and 102580867 and 102581202 and 102593970 and 102593322 and 107061579 | -

Genes: 102600847, 102601957, 102597222, 102578706, 102589894, 102591392, 102592055, 107062250, 102582130, 102602882, 102594776, 102601699, 102605504, 102596064, 102599442, 102599768, 102597492, 102579434, 102605537, 102596014, 102587367, 102586729, 102586890, 102587081, 102606072, 102603796, 102584033, 102596949, 102594691, 102603922, 102593540, 102600830, 102579394, 102579720, 102590104, 102580517, 102581538, 102605420, 102580961, 102594358, 102599412, 102580867, 102581202, 102593970, 102593322, 107061579, 102599277, 102581846, 102600822

Subsystem: Fatty acid elongation